Alanine, aspartate and glutamate metabolism in an organism or community that the file does not name
Subsystem of 1313.39228 (emmamglass/Bacterial_Pathogens_GENRE_Database), a genome-scale metabolic model of an organism or community that the file does not name. It holds 12 reactions and 17 genes.
The model file names no subsystems; reactions are grouped by the subsystem or pathway that their identifiers have in BiGG, VMH, KEGG or MetaCyc, so a group may be only a fragment of its pathway.
The model names genes by KEGG entries, such as sni:INV104_08140. These are probably homologs, not this organism's own genes.

- H2O + NAD + L-Alanine ⇌ NADH + NH3 + Pyruvate + H+ in the cytosol. L-Alanine:NAD+ oxidoreductase (deaminating) (EC 1.4.1.1), encoded by sni:INV104_08140 or spw:SPCG_0928.
- 2-Oxoglutarate + L-Alanine ⇌ Pyruvate + L-Glutamate in the cytosol. ALT (EC 2.6.1.2), encoded by spd:SPD_1791.
- NADP + 2 L-Glutamate ⇌ NADPH + 2-Oxoglutarate + L-Glutamine + H+ in the cytosol. GOGAT (EC 1.4.1.13), encoded by poc:NCTC13071_01678.
- H2O + NADP + L-Glutamate ⇌ NADPH + NH3 + 2-Oxoglutarate + H+ in the cytosol. Glutamate Dehydrogenase 2 (EC 1.4.1.3, 1.4.1.4), encoded by poc:NCTC13071_01678 or spd:SPD_1158.
- H2O + L-Glutamine → NH3 + L-Glutamate in the cytosol. GLUN (EC 3.5.1.2, 3.5.1.38, 6.3.5.4), encoded by haxi:HAALTHF_04080n or spn:SP_1275 or spn:SP_1276.
- ATP + NH3 + L-Glutamate → ADP + Phosphate + L-Glutamine + H+ in the cytosol. Glutamate-Ammonia Ligase (EC 6.3.1.2), encoded by spn:SP_0502.
- H2O + ATP + L-Aspartate + L-Glutamine → PPi + AMP + L-Glutamate + 2 H+ + L-Asparagine in the cytosol. AS (EC 6.3.5.4), encoded by spw:SPCG_0140.
- L-Glutamine + D-fructose-6-phosphate ⇌ L-Glutamate + D-Glucosamine phosphate in the cytosol. Glucosamine--Fructose-6-Phosphate Aminotransferase (Isomerizing) (EC 2.6.1.16), encoded by mas:Mahau_0167 or spp:SPP_0316.
- H2O + L-Asparagine → NH3 + L-Aspartate in the cytosol. ASNN (EC 3.5.1.1, 3.5.1.38), encoded by lec:LGMK_02530 or spn:SP_1998.
- ATP + NH3 + L-Aspartate → L-Asparagine + PPi + AMP + 2 H+ in the cytosol. L-Aspartate:ammonia ligase (AMP-forming) (EC 6.3.1.1, 6.3.5.4), encoded by spd:SPD_1768.
- 2-Oxo acid + L-Asparagine ⇌ 2-Oxosuccinamate + L-Amino acid in the cytosol. L-Asparagine:2-oxo-acid aminotransferase (EC 2.6.1.14), encoded by spd:SPD_1373.
- L-Argininosuccinate ⇌ L-Arginine + Fumarate in the cytosol. 2-(Nomega-L-arginino)succinate arginine-lyase (fumarate-forming) (EC 4.3.2.1), encoded by dav:DESACE_00540.